Unassigned in Acinetobacter pittii TG6411
Subsystem of AGORA2 Acinetobacter pittii TG6411, a genome-scale metabolic model of Acinetobacter pittii TG6411, version 2.01. It holds 5 reactions and 6 genes.

1. Propanoate:CoA ligase (AMP-forming) irreversible
   ATP + H+ + Propionate => Propinol adenylate + Diphosphate  (cytosol)
   Genes: B801_RS0112630 or WP_017399832.1

2. Propinol Adenylate:Coa Ligase (AMP-Forming) Ec:6.2.1.17 Ec:6.2.1.1
   Propinol adenylate + CoA <=> AMP + H+ + Propanoyl-CoA  (cytosol)
   Genes: WP_017399832.1 or B801_RS0112630

3. ATP:(R)-Glycerate 3-Phosphotransferase Ec:2.7.1.31
   ATP + D-glycerate => 3-Phospho-D-glycerate + ADP + H+  (cytosol)
   Genes: B801_RS0106975 or WP_017399213.1

4. Isocitrate:NADP+ Oxidoreductase (Decarboxylating) Ec:1.1.1.42
   Isocitrate + NADP+ <=> oxalatosuccinate(3-) + H+ + NADPH  (cytosol)
   Genes: B801_RS0107600 or B801_RS0107610

5. Oxalosuccinate:NADP+ Oxidoreductase (Decarboxylating) Ec:1.1.1.42
   oxalatosuccinate(3-) + H+ => 2-Oxoglutarate + CO2  (cytosol)
   Genes: B801_RS0107610 or B801_RS0107600

Genes: B801_RS0107610, B801_RS0107600, WP_017399832.1, B801_RS0112630, B801_RS0106975, WP_017399213.1